One subsystem of KBase model GCF_000146185.1, a genome-scale metabolic model of Lachnospira eligens ATCC 27750: 14 reactions and 13 genes.
The model file names no subsystems; reactions are grouped by the subsystem or pathway that their identifiers have in BiGG, VMH, KEGG or MetaCyc, so a group may be only a fragment of its pathway.

- Acetyl-CoA + L-Serine => CoA + O-Acetyl-L-serine in the cytosol. acetyl-CoA:L-serine O-acetyltransferase (EC 2.3.1.30), encoded by cysE [EUBELI_RS02360].
- H2S + O-Acetyl-L-serine => Acetate + L-Cysteine in the cytosol. O3-acetyl-L-serine:hydrogen-sulfide 2-amino-2-carboxyethyltransferase (EC 2.5.1.47, 2.5.1.65), encoded by cysK [EUBELI_RS03600] and cysK [EUBELI_RS00245].
- H2O + S-Adenosyl-homocysteine <=> Adenine + S-Ribosylhomocysteine in the cytosol. S-Adenosyl-L-homocysteine homocysteinylribohydrolase (EC 3.2.2.9), encoded by EUBELI_RS00280 and EUBELI_RS06345.
- H2O + 5-Methylthioadenosine <=> Adenine + 5-Methylthio-D-ribose in the cytosol. Methylthioadenosine methylthioribohydrolase (EC 3.2.2.16, 3.2.2.9), encoded by EUBELI_RS00280 and EUBELI_RS06345.
- Succinyl-CoA + L-Homoserine => CoA + O-Succinyl-L-homoserine in the cytosol. Succinyl-CoA:L-homoserine O-succinyltransferase (EC 2.3.1.46), encoded by metA [EUBELI_RS05805].
- H2S + O-Succinyl-L-homoserine => Succinate + Homocysteine in the cytosol. O4-succinyl-L-homoserine:hydrogen sulfide S-(3-amino-3-carboxypropyl)transferase (EC 2.5.1.-, 2.5.1.48), encoded by EUBELI_RS03070 and EUBELI_RS13145 and EUBELI_RS12050.
- Homocysteine + 5-Methyltetrahydropteroyltri-L-glutamate <=> L-Methionine + Tetrahydropteroyltri-L-glutamate in the cytosol. 5-Methyltetrahydropteroyltri-L-glutamate:L-homocysteine S-methyltransferase (EC 2.1.1.14), encoded by metE [EUBELI_RS03170].
- H2O + ATP + L-Methionine => Phosphate + PPi + S-Adenosyl-L-methionine + H+ in the cytosol. ATP:L-methionine S-adenosyltransferase (EC 2.5.1.6), encoded by metK [EUBELI_RS00845].
- S-Adenosyl-L-methionine + H+ => CO2 + S-Adenosylmethioninamine in the cytosol. S-adenosyl-L-methionine carboxy-lyase [(5-deoxy-5-adenosyl)(3-aminopropyl)methylsulfonium-forming] (EC 4.1.1.50), no gene assigned.
- Putrescine + S-Adenosylmethioninamine => H+ + 5-Methylthioadenosine + Spermidine in the cytosol. S-Adenosylmethioninamine:putrescine 3-aminopropyltransferase (EC 2.5.1.16), encoded by speE [EUBELI_RS06900].
- Homocysteine + 5-Methyltetrahydrofolate <=> L-Methionine + Tetrahydrofolate in the cytosol. 5-Methyltetrahydrofolate:L-homocysteine S-methyltransferase (EC 2.1.1.13), encoded by EUBELI_RS06690 or EUBELI_RS06695.
- Acetyl-CoA + L-Homoserine => CoA + O-Acetyl-L-homoserine in the cytosol. Acetyl-CoA:L-homoserine O-acetyltransferase (EC 2.3.1.31), no gene assigned.
- H2S2O3 + O-Acetyl-L-homoserine + trdrd => Acetate + H+ + Sulfite + Homocysteine + trdox in the cytosol. O-acetyl-L-homoserine acetate-lyase (L-homocysteine forming), encoded by EUBELI_RS03070 and EUBELI_RS13145 and EUBELI_RS12050.
- H2S + O-Acetyl-L-homoserine => Acetate + Homocysteine in the cytosol. O-acetyl-L-homoserine:hydrogen sulfide S-(3-amino-3-carboxypropyl)transferase (EC 2.5.1.49, 4.2.99.10), encoded by EUBELI_RS03070 and EUBELI_RS13145 and EUBELI_RS12050.

Subsystem: Cysteine and methionine metabolism